Alanine and Aspartate Metabolism in Bifidobacterium coryneforme LMG18911
Subsystem of EMBL GEMs Bifidobacterium coryneforme LMG18911, a genome-scale metabolic model of Bifidobacterium coryneforme LMG18911. It holds 4 reactions and 6 genes.
The model file names no subsystems; reactions are grouped by the subsystem or pathway that their identifiers have in BiGG, VMH, KEGG or MetaCyc, so a group may be only a fragment of its pathway.

1. Alanine racemase (ALAR), EC 5.1.1.1
   L-Alanine ⇌ D-Alanine  (cytosol)
   Genes: alr [WP_033497935_1]

2. L-alanine transaminase (ALATA_L), EC 2.6.1.2
   2-Oxoglutarate + L-Alanine ⇌ L-Glutamate + Pyruvate  (cytosol)
   Genes: dapC [WP_033497611_1] or WP_081870350.1

3. Aspartate transaminase (ASPTA), EC 2.6.1.1
   2-Oxoglutarate + L-Aspartate ⇌ L-Glutamate + Oxaloacetate  (cytosol)
   Genes: bcor_RS06165 [WP_033497820_1] or WP_081870350.1

4. Asparagine synthase (glutamine-hydrolysing) (ASNS1), EC 6.3.5.4
   L-Aspartate + ATP + L-Glutamine + H2O → AMP + L-Asparagine + L-Glutamate + H+ + Diphosphate  (cytosol)
   Genes: asnB [WP_033497203_1] or purF [WP_081870362_1]

Genes: alr, dapC, WP_081870350.1, asnB, purF, bcor_RS06165